blankName (saracardoso/Metabolic_Models): Glycosphingolipid biosynthesis-lacto and neolacto series
Organism: Homo sapiens
40 reactions and 25 genes.

1. MAR00859, EC 2.4.1.206
   LacCer pool + UDP-N-acetylglucosamine -> H+ + lc3Cer + UDP  (cytosol)
   Genes: B3GNT5
   KEGG R05971; MetaNetX MNXR108924

2. MAR00860, EC 2.4.1.86
   lc3Cer + UDP-galactose -> H+ + lc4Cer + UDP  (cytosol)
   Genes: B3GALT2 or B3GALT1 or B3GALT5
   KEGG R06006; MetaNetX MNXR96168 Closed in the default model.

3. MAR00864, EC 2.4.1.69
   GDP-L-fucose + lc4Cer -> GDP + H+ + IV2Fuc-Lc4Cer  (cytosol)
   Genes: FUT1 or FUT2
   KEGG R06156; MetaNetX MNXR109021 Closed in the default model.

4. MAR00867, EC 2.4.1.40
   IV2Fuc-Lc4Cer + UDP-N-acetyl-D-galactosamine -> H+ + type I A glycolipid + UDP  (cytosol)
   Genes: ABO
   KEGG R06167; MetaNetX MNXR110046 Closed in the default model.

5. MAR00870, EC 2.4.1.65
   GDP-L-fucose + type I A glycolipid -> fucacgalfucgalacglcgalgluside heparan sulfate + GDP + H+  (cytosol)
   Genes: FUT5 or FUT6 or FUT3
   KEGG R06162; MetaNetX MNXR110041 Closed in the default model.

6. MAR00868, EC 2.4.1.37
   IV2Fuc-Lc4Cer + UDP-galactose -> H+ + type I B glycolipid + UDP  (cytosol)
   Genes: ABO
   KEGG R06168; MetaNetX MNXR109321 Closed in the default model.

7. MAR00865, EC 2.4.1.87
   lc4Cer + UDP-galactose -> G00038 + H+ + UDP  (cytosol)
   Genes: GBGT1
   KEGG R06169; MetaNetX MNXR110047 Closed in the default model.

8. MAR00866, EC 2.4.1.69
   G00038 + GDP-L-fucose -> GDP + H+ + type I B glycolipid  (cytosol)
   Genes: FUT1 or FUT2
   KEGG R06170; MetaNetX MNXR110048 Closed in the default model.

9. MAR00875, EC 2.4.1.-
   lc3Cer + UDP-galactose -> H+ + paragloboside + UDP  (cytosol)
   Genes: B4GALT1 or B4GALT2 or B4GALT4 or B4GALT3
   KEGG R05977; MetaNetX MNXR96174

10. MAR00876, EC 2.4.99.10
   CMP-N-acetylneuraminate + paragloboside -> CMP + H+ + sialyl-3-paragloboside  (cytosol)
   Genes: ST3GAL6
   KEGG R06026; MetaNetX MNXR104552 Closed in the default model.

11. MAR00877, EC 2.4.99.8
   CMP-N-acetylneuraminate + sialyl-3-paragloboside -> 3,8-LD1 + CMP + H+  (cytosol)
   Genes: ST8SIA1
   KEGG R06032; MetaNetX MNXR104591 Closed in the default model.

12. MAR00878, EC 2.4.1.152, 2.4.1.-
   GDP-L-fucose + sialyl-3-paragloboside -> GDP + H+ + IV3NeuAc,III3Fuc-nLc4Cer  (cytosol)
   Genes: FUT9 or FUT7 or FUT4
   KEGG R06075; MetaNetX MNXR99750 Closed in the default model.

13. MAR00883, EC 2.4.1.69
   GDP-L-fucose + paragloboside -> GDP + H+ + IV2Fuc-nLc4Cer  (cytosol)
   Genes: FUT1 or FUT2
   KEGG R06024; MetaNetX MNXR99724 Closed in the default model.

14. MAR00884, EC 2.4.1.40
   IV2Fuc-nLc4Cer + UDP-N-acetyl-D-galactosamine -> H+ + type II A antigen + UDP  (cytosol)
   Genes: ABO
   KEGG R06187; MetaNetX MNXR110055 Closed in the default model.

15. MAR00885, EC 2.4.1.-
   type II A antigen + UDP-galactose -> G00057 + H+ + UDP  (cytosol)
   KEGG R06198; MetaNetX MNXR110063 Closed in the default model.

16. MAR00886, EC 2.4.1.69
   G00057 + GDP-L-fucose -> GDP + H+ + type III H glycolipid  (cytosol)
   Genes: FUT1 or FUT2
   KEGG R06031; MetaNetX MNXR109995 Closed in the default model.

17. MAR00887, EC 2.4.1.40
   type III H glycolipid + UDP-N-acetyl-D-galactosamine -> H+ + type III A glycolipid + UDP  (cytosol)
   Genes: ABO
   KEGG R06197; MetaNetX MNXR95177 Closed in the default model.

18. MAR00889, EC 2.4.1.149, 2.4.1.-
   paragloboside + UDP-N-acetylglucosamine -> H+ + nLc5Cer + UDP  (cytosol)
   Genes: B3GNT2 or B4GAT1 or B3GNT4 or B3GNT3
   KEGG R05975; MetaNetX MNXR109028

19. MAR00890, EC 2.4.1.-
   nLc5Cer + UDP-galactose -> H+ + nLc6Cer + UDP  (cytosol)
   Genes: B4GALT1 or B4GALT2 or B4GALT4 or B4GALT3
   KEGG R06033; MetaNetX MNXR109996

20. MAR00891, EC 2.4.1.149, 2.4.1.-
   nLc6Cer + UDP-N-acetylglucosamine -> H+ + nLc7Cer + UDP  (cytosol)
   Genes: B3GNT2 or B4GAT1 or B3GNT4 or B3GNT3
   KEGG R05974; MetaNetX MNXR109967 Closed in the default model.

21. MAR00892, EC 2.4.1.-
   nLc7Cer + UDP-galactose -> H+ + nLc8Cer + UDP  (cytosol)
   Genes: B3GNT3
   KEGG R06097; MetaNetX MNXR96184 Closed in the default model.

22. MAR00893, EC 2.4.1.152, 2.4.1.65, 2.4.1.-
   GDP-L-fucose + nLc8Cer -> G00084 + GDP + H+  (cytosol)
   Genes: FUT5 or FUT6 or FUT3 or FUT9 or FUT4
   KEGG R06039; MetaNetX MNXR110000 Closed in the default model.

23. MAR00894, EC 2.4.1.152, 2.4.1.65, 2.4.1.-
   G00084 + GDP-L-fucose -> G00085 + GDP + H+  (cytosol)
   Genes: FUT5 or FUT6 or FUT3 or FUT9 or FUT4
   KEGG R06222; MetaNetX MNXR110077 Closed in the default model.

24. MAR00895, EC 2.4.1.152, 2.4.1.65, 2.4.1.-
   G00085 + GDP-L-fucose -> G00086 + GDP + H+  (cytosol)
   Genes: FUT5 or FUT6 or FUT3 or FUT9 or FUT4
   KEGG R06224; MetaNetX MNXR110078 Closed in the default model.

25. MAR00898, EC 2.4.1.69
   GDP-L-fucose + nLc6Cer -> GDP + H+ + VI2Fuc-nLc6  (cytosol)
   Genes: FUT1 or FUT2
   KEGG R06035; MetaNetX MNXR109997 Closed in the default model.

26. MAR00899, EC 2.4.1.152, 2.4.1.65, 2.4.1.-
   GDP-L-fucose + VI2Fuc-nLc6 -> G00081 + GDP + H+  (cytosol)
   Genes: FUT5 or FUT6 or FUT3 or FUT9 or FUT4
   KEGG R06076; MetaNetX MNXR110017 Closed in the default model.

27. MAR00900, EC 2.4.1.152, 2.4.1.65, 2.4.1.-
   G00081 + GDP-L-fucose -> G00082 + GDP + H+  (cytosol)
   Genes: FUT5 or FUT6 or FUT3 or FUT9 or FUT4
   KEGG R06227; MetaNetX MNXR110080 Closed in the default model.

28. MAR00901, EC 2.4.1.37
   UDP-galactose + VI2Fuc-nLc6 -> G00083 + H+ + UDP  (cytosol)
   Genes: ABO
   KEGG R06190; MetaNetX MNXR110057 Closed in the default model.

29. MAR00902, EC 2.4.1.40
   UDP-N-acetyl-D-galactosamine + VI2Fuc-nLc6 -> G00072 + H+ + UDP  (cytosol)
   Genes: ABO
   KEGG R06193; MetaNetX MNXR110060 Closed in the default model.

30. MAR00903, EC 2.4.1.-
   G00072 + UDP-galactose -> G00073 + H+ + UDP  (cytosol)
   KEGG R06192; MetaNetX MNXR110059 Closed in the default model.

31. MAR00904, EC 2.4.1.69
   G00073 + GDP-L-fucose -> G00074 + GDP + H+  (cytosol)
   Genes: FUT1 or FUT2
   KEGG R06041; MetaNetX MNXR110001 Closed in the default model.

32. MAR00905, EC 2.4.1.40
   G00074 + UDP-N-acetyl-D-galactosamine -> H+ + type IIIAb + UDP  (cytosol)
   Genes: ABO
   KEGG R06191; MetaNetX MNXR110058 Closed in the default model.

33. MAR00906, EC 2.4.1.150
   nLc6Cer + UDP-N-acetylglucosamine -> G00077 + H+ + UDP  (cytosol)
   Genes: GCNT2
   KEGG R06189; MetaNetX MNXR110056

34. MAR00907, EC 2.4.1.-
   G00077 + UDP-galactose -> H+ + iso-nLc8Cer + UDP  (cytosol)
   KEGG R06021; MetaNetX MNXR109988

35. MAR00908, EC 2.4.1.69
   GDP-L-fucose + iso-nLc8Cer -> GDP + H+ + monofucosyllactoisooctaosylceramide  (cytosol)
   Genes: FUT1 or FUT2
   KEGG R06085; MetaNetX MNXR110026

36. MAR00909, EC 2.4.1.69
   GDP-L-fucose + monofucosyllactoisooctaosylceramide -> G00079 + GDP + H+  (cytosol)
   Genes: FUT1 or FUT2
   KEGG R06086; MetaNetX MNXR110027

37. MAR00910, EC 2.4.99.10
   CMP-N-acetylneuraminate + nLc6Cer -> CMP + H+ + VI3NeuAc-nLc6Cer  (cytosol)
   Genes: ST3GAL6
   KEGG R06037; MetaNetX MNXR109998 Closed in the default model.

38. MAR00911, EC 2.4.1.152, 2.4.1.65, 2.4.1.-
   GDP-L-fucose + nLc6Cer -> GDP + H+ + III3Fuc-nLc6Cer  (cytosol)
   Genes: FUT5 or FUT6 or FUT3 or FUT9 or FUT4
   KEGG R06230; MetaNetX MNXR110081 Closed in the default model.

39. MAR00873, EC 2.4.1.65
   G00040 + GDP + H+ -> GDP-L-fucose + type I B glycolipid  (cytosol)
   Genes: FUT5 or FUT6 or FUT3
   KEGG R06164; MetaNetX MNXR110043 Closed in the default model.

40. MAR00912, EC 2.4.1.23
   sphingosine + UDP-galactose <-> H+ + psychosine + UDP  (cytosol)
   KEGG R01928; MetaNetX MNXR107235